Path2Models BMID000000142354: Ubiquinone and other terpenoid-quinone biosynthesis
Organism: Bacillus thuringiensis Bt407
16 reactions and 16 genes.
The model assigns no subsystems; reactions are grouped by the KEGG pathway of their KEGG reaction, so a group may be only a fragment of its pathway. Arrows are two-way because the pipeline did not curate directions.

1. 4-(2-carboxyphenyl)-4-oxobutanoyl-CoA dehydratase (cyclizing), EC 4.1.3.36
   H2O + 1,4-dihydroxy-2-naphthoyl-CoA(4-) ⇌ H(+) + 4-(2'-carboxyphenyl)-4-oxobutyryl-CoA  (intracellular)
   Genes: BTB_c50140

2. O-Succinylbenzoate:CoA ligase (AMP-forming), EC 6.2.1.26
   diphosphate(3-) + AMP + 4-(2'-carboxyphenyl)-4-oxobutyryl-CoA ⇌ CoA + 2-succinatobenzoate + ATP  (intracellular)
   Genes: BTB_c50130

3. (1R,6R)-6-hydroxy-2-succinylcyclohexa-2,4-diene-1-carboxylate hydrolyase (2-succinylbenzoate-forming), EC 4.2.1.113
   2-succinatobenzoate + H2O ⇌ (1R,6R)-2-(3-carboxylatopropanoyl)-6-hydroxycyclohexa-2,4-diene-1-carboxylate  (intracellular)
   Genes: BTB_c50120

4. 2-succinyl-6-hydroxy-2,4-cyclohexadiene-1-carboxylate synthase, EC 4.2.99.20
   (1R,6R)-2-(3-carboxylatopropanoyl)-6-hydroxycyclohexa-2,4-diene-1-carboxylate + pyruvate ⇌ 2-succinyl-5-enolpyruvyl-6-hydroxy-3-cyclohexene-1-carboxylate  (intracellular)
   Genes: BTB_c50150

5. 2-succinyl-5-enolpyruvyl-6-hydroxy-3-cyclohexene-1-carboxylate synthase, EC 2.2.1.9
   H(+) + 2-oxoglutarate + isochorismate(2-) ⇌ CO(2) + 2-succinyl-5-enolpyruvyl-6-hydroxy-3-cyclohexene-1-carboxylate  (intracellular)
   Genes: BTB_c50160

6. 4-Hydroxyphenylpyruvate:oxygen oxidoreductase (hydroxylating,decarboxylating), EC 1.13.11.27
   CO(2) + homogentisate ⇌ 3-(4-hydroxyphenyl)pyruvate + dioxygen  (intracellular)
   Genes: BTB_c02550

7. L-tyrosine:2-oxoglutarate aminotransferase, EC 2.6.1.1, 2.6.1.5, 2.6.1.57, 2.6.1.9
   2-oxoglutarate + L-tyrosine zwitterion ⇌ 3-(4-hydroxyphenyl)pyruvate + L-glutamate  (intracellular)
   Genes: BTB_c15860 or BTB_c15590 or BTB_c30700

8. all-trans-polyprenyl diphosphate:1,4-dihydroxy-2-naphthoate polyprenyltransferase, EC 2.5.1.74
   1,4-dihydroxy-2-naphthoate + all-trans-Octaprenyl diphosphate ⇌ diphosphate(3-) + CO(2) + 2-Demethylmenaquinone  (intracellular)
   Genes: BTB_c32420 or BTB_c50180

9. S-adenosyl-L-methione:demethylmenaquinone methyltransferase, EC 2.1.1.163
   H(+) + S-adenosyl-L-homocysteine + Menaquinone ⇌ S-adenosyl-L-methionine + 2-Demethylmenaquinone  (intracellular)
   Genes: BTB_c15540

10. R06859, EC 2.1.1.163
   H(+) + Phylloquinone + S-adenosyl-L-homocysteine ⇌ S-adenosyl-L-methionine + demethylphylloquinone  (intracellular)
   Genes: BTB_c15540

11. R06858, EC 2.5.1.-
   1,4-dihydroxy-2-naphthoate + Phytyl diphosphate ⇌ diphosphate(3-) + CO(2) + demethylphylloquinone  (intracellular)
   Genes: BTB_c32420 or BTB_c50180

12. R08774, EC 2.1.1.201
   S-adenosyl-L-homocysteine + 2-Polyprenyl-3-methyl-6-methoxy-1,4-benzoquinone ⇌ S-adenosyl-L-methionine + 2-Polyprenyl-6-methoxy-1,4-benzoquinone  (intracellular)
   Genes: BTB_c15540

13. methyltransferase, EC 2.1.1.163, 2.1.1.201
   H(+) + S-adenosyl-L-homocysteine + 2-Octaprenyl-3-methyl-6-methoxy-1,4-benzoquinone ⇌ S-adenosyl-L-methionine + 6-methoxy-2-octaprenyl-1,4-benzoquinone  (intracellular)
   Genes: BTB_c15540

14. chorismate hydroxymutase, EC 5.4.4.2, 5.4.99.6
   chorismate(2-) ⇌ isochorismate(2-)  (intracellular)
   Genes: BTB_c23850 or BTB_c50170

15. NADH:menaquinone oxidoreductase, EC 1.6.5.2
   H(+) + NADH(2-) + Menaquinone ⇌ NAD(+) + Menaquinol  (intracellular)
   Genes: BTB_c33550 or BTB_c51820

16. NADH:phylloquinone oxidoreductase, EC 1.6.5.2
   H(+) + NADH(2-) + Phylloquinone ⇌ phyllohydroquinone + NAD(+)  (intracellular)
   Genes: BTB_c33550 or BTB_c51820

Genes: BTB_c50150, BTB_c50140, BTB_c50130, BTB_c50120, BTB_c50160, BTB_c23850, BTB_c50170, BTB_c02550, BTB_c15540, BTB_c32420, BTB_c50180, BTB_c33550, BTB_c51820, BTB_c15860, BTB_c15590, BTB_c30700